Tyrosine metabolism in Sulfolobus tokodaii (strain DSM 16993 / JCM 10545 / NBRC 100140 / 7)
Subsystem of Path2Models BMID000000141386, a genome-scale metabolic model of Sulfolobus tokodaii (strain DSM 16993 / JCM 10545 / NBRC 100140 / 7). It holds 6 reactions and 8 genes.
The model assigns no subsystems; reactions are grouped by the KEGG pathway of their KEGG reaction, so a group may be only a fragment of its pathway. Arrows are two-way because the pipeline did not curate directions.

1. 3,4-dihydroxyphenylethyleneglycol:NAD+ oxidoreductase, EC 1.1.1.1
   3,4-dihydroxyphenylethyleneglycol + NAD(+) <-> H(+) + NADH(2-) + 3,4-dihydroxymandelaldehyde  (intracellular)
   Genes: STK_RS00235 or STK_RS00295 or STK_RS00405 or STK_RS14115

2. 4-hydroxyphenylacetate,NADH:oxygen oxidoreductase (3-hydroxylating), EC 1.14.14.9
   H2O + (3,4-dihydroxyphenyl)acetate + NAD(+) <-> H(+) + NADH(2-) + dioxygen + 4-hydroxyphenylacetate  (intracellular)
   Genes: STK_RS04055

3. 3-Hydroxyphenylacetate,NADH:oxygen oxidoreductase (3-hydroxylating), EC 1.14.14.9
   H2O + (3,4-dihydroxyphenyl)acetate + NAD(+) <-> H(+) + NADH(2-) + 3-hydroxyphenylacetate + dioxygen  (intracellular)
   Genes: STK_RS04055

4. L-Tyrosine:oxygen oxidoreductase (deaminating), EC 1.4.3.2
   H(+) + H2O + dioxygen + L-tyrosine zwitterion <-> H(+) + NH4(+) + 3-(4-hydroxyphenyl)pyruvate + hydrogen peroxide  (intracellular)
   Genes: STK_RS00900 or STK_RS06780 or hisC

5. L-tyrosine:2-oxoglutarate aminotransferase, EC 2.6.1.1, 2.6.1.5, 2.6.1.57, 2.6.1.9
   2-oxoglutarate + L-tyrosine zwitterion <-> 3-(4-hydroxyphenyl)pyruvate + L-glutamate  (intracellular)
   Genes: STK_RS06780 or STK_RS00900 or hisC

6. L-tyrosine:pyruvate aminotransferase, EC 2.6.1.58
   pyruvate + L-tyrosine zwitterion <-> 3-(4-hydroxyphenyl)pyruvate + L-alanine zwitterion  (intracellular)
   Genes: STK_RS00900 or STK_RS06780 or hisC